Paenibacillus_graminis_C4D1M (opencobra/cobratoolbox): Ubiquinone and other terpenoid-quinone biosynthesis
Organism: Paenibacillus graminis
16 reactions and 20 genes.

reaction | equation | compartment | EC | gene rule | PMID
2OMMBOX: oxidoreductase | NADPH + O2 + 2-Octaprenyl-3-methyl-6-methoxy-1,4-benzoquinone -> H2O + NADP+ + 2-Octaprenyl-3-methyl-5-hydroxy-6-methoxy-1,4-benzoquinone | cytosol | - | g.1267.peg.5250 | -
DMQMT2: 3-demethylubiquinone-9 3-o-methyltransferase | 2-Octaprenyl-3-methyl-5-hydroxy-6-methoxy-1,4-benzoquinone + S-Adenosyl-L-methionine <-> S-Adenosyl-L-homocysteine + Ubiquinone-8 | cytosol | - | g.1267.peg.3503 | -
AMMQT8r: S-adenosylmethione:2-demthylmenaquinone methyltransferase (menaquinone 8) | 2-Demethylmenaquinone 8 + S-Adenosyl-L-methionine <-> H+ + S-Adenosyl-L-homocysteine + Menaquinone 8 | cytosol | - | g.1267.peg.28 | -
PHYQS: 2-heptaprenyl-1,4-naphthoquinone methyltransferase (EC 2.1.1.163) | S-Adenosyl-L-methionine + Demethylphylloquinone <-> H+ + S-Adenosyl-L-homocysteine + phylloquinone | cytosol | - | g.1267.peg.28 | -
CHRPL: Chorismate pyruvate lyase | chorismate -> pyruvate + 4-hydroxybenzoate | cytosol | 4.1.3.40 | g.1267.peg.27 | -
HBZOPT: Hydroxybenzoate octaprenyltransferase | 4-hydroxybenzoate + all-trans-Octaprenyl diphosphate -> Diphosphate + 3-Octaprenyl-4-hydroxybenzoate | cytosol | 2.5.1.39 | g.1267.peg.117 | -
OPHBDC: Octaprenyl-hydroxybenzoate decarboxylase | H+ + 3-Octaprenyl-4-hydroxybenzoate -> CO2 + 2-Octaprenylphenol | cytosol | 4.1.1.98 | (g.1267.peg.2289 or g.1267.peg.2990) or (g.1267.peg.2018 or g.1267.peg.2412 or g.1267.peg.5006 or g.1267.peg.2504) | -
NOPHMO: R04987 | H+ + NADPH + O2 + 2-Octaprenylphenol -> H2O + NADP+ + 2-Octaprenyl-6-hydroxyphenol | cytosol | - | g.1267.peg.922 | -
OHPHM: 2-octaprenyl-6-hydroxyphenol methylase | S-Adenosyl-L-methionine + 2-Octaprenyl-6-hydroxyphenol -> H+ + 2-Octaprenyl-6-methoxyphenol + S-Adenosyl-L-homocysteine | cytosol | 2.1.1.222 | g.1267.peg.3503 | -
2OMPHH: 2-octaprenyl-6-methoxyphenol hydroxylase | O2 + 2-Octaprenyl-6-methoxyphenol -> H2O + 2-Octaprenyl-6-methoxy-1,4-benzoquinone | cytosol | - | g.1267.peg.2700 | -
OMPHHX3: 2-octaprenyl-6-methoxyphenol hydroxylase (anaerobic) | 3 H2O + 2 ATP + NAD+ + 2-Octaprenyl-6-methoxyphenol -> 3 H+ + 2 ADP + 2 phosphate + NADH + 2-Octaprenyl-6-methoxy-1,4-benzoquinol | cytosol | - | - | -
OMBZLM: 2-Octaprenyl-6-methoxy-benzoquinol methylase | S-Adenosyl-L-methionine + 2-Octaprenyl-6-methoxy-1,4-benzoquinol -> H+ + S-Adenosyl-L-homocysteine + 2-Octaprenyl-3-methyl-6-methoxy- 1,4-benzoquinol | cytosol | 2.1.1.201 | - | -
OMMBLHX3: 2-Octaprenyl-3-methyl-6-methoxy-1,4-benzoquinol hydroxylase (anaerobic) | 3 H2O + 2 ATP + NAD+ + 2-Octaprenyl-3-methyl-6-methoxy- 1,4-benzoquinol -> 3 H+ + 2 ADP + 2 phosphate + NADH + 2-Octaprenyl-3-methyl-5-hydroxy-6-methoxy-1,4-benzoquinol | cytosol | - | - | -
DMQMT: 3-Dimethylubiquinonol 3-methyltransferase | S-Adenosyl-L-methionine + 2-Octaprenyl-3-methyl-5-hydroxy-6-methoxy-1,4-benzoquinol -> H+ + S-Adenosyl-L-homocysteine + Ubiquinol-8 | cytosol | 2.1.1.64 | - | -
OPHHX3: 2-Octaprenylphenol hydroxylase (anaerobic) | 3 H2O + 2 ATP + NAD+ + 2-Octaprenylphenol -> 3 H+ + 2 ADP + 2 phosphate + NADH + 2-Octaprenyl-6-hydroxyphenol | cytosol | - | - | -
NPHS: naphthoate synthase | O-Succinylbenzoyl-CoA -> CoA + 1,4-Dihydroxy-2-naphthoate | cytosol | 4.1.3.36 | g.1267.peg.3767 or g.1267.peg.5291 or g.1267.peg.5543 or g.1267.peg.915 or g.1267.peg.597 or g.1267.peg.6711 or g.1267.peg.971 | -

Genes: g.1267.peg.5250, g.1267.peg.2700, g.1267.peg.28, g.1267.peg.27, g.1267.peg.3503, g.1267.peg.117, g.1267.peg.922, g.1267.peg.3767, g.1267.peg.5291, g.1267.peg.5543, g.1267.peg.915, g.1267.peg.597, g.1267.peg.6711, g.1267.peg.971, g.1267.peg.2289, g.1267.peg.2990, g.1267.peg.2018, g.1267.peg.2412, g.1267.peg.5006, g.1267.peg.2504